Propanoate metabolism in Butyricimonas virosa DSM 23226
Subsystem of AGORA 1.03 Butyricimonas virosa DSM 23226, a genome-scale metabolic model of Butyricimonas virosa DSM 23226. It holds 8 reactions and 11 genes.

1. Acetoacetyl Coenzyme A:Acetate Coa-Transferase, EC 6.2.1.16
   acetoacetate + ATP + CoA => Acetoacetyl-CoA + AMP + Diphosphate  (cytosol)
   Genes: unknown gene and (g.207074.CDS.2077 or g.207074.CDS.555 or g.207074.CDS.2531 or g.207074.CDS.3123)

2. Methylmalonyl-CoA mutase
   Succinyl-CoA <=> (R)-methylmalonyl-CoA(5-)  (cytosol)
   Genes: g.207074.CDS.2703 or g.207074.CDS.2067

3. methylmalonyl-CoA epimerase, EC 5.1.99.1
   (R)-methylmalonyl-CoA(5-) <=> (S)-methylmalonyl-CoA(5-)  (cytosol)
   Genes: g.207074.CDS.1352

4. S 2 Methyl 3 oxopropanoyl CoA pyruvate carboxyltransferase
   (S)-methylmalonyl-CoA(5-) + pyruvate <=> Oxaloacetate + Propanoyl-CoA  (cytosol)
   Genes: g.207074.CDS.2545

5. Malonyl CoA pyruvate carboxytransferase
   Malonyl-CoA + pyruvate <=> Acetyl-CoA + Oxaloacetate  (cytosol)
   Genes: g.207074.CDS.2545

6. Phosphate acetyltransferase, EC 2.3.1.222, 2.3.1.8
   phosphate + Propanoyl-CoA => CoA + Propanoyl phosphate  (cytosol)
   Genes: g.207074.CDS.569

7. Propionate kinase, EC 2.7.2.15
   ADP + Propanoyl phosphate <=> ATP + propionate  (cytosol)
   Genes: g.207074.CDS.809

8. 3-Oxopropanoate:NADP+ oxidoreductase (decarboxylating, CoA-acetylating)
   CoA + 3-oxopropanoate + NADP+ <=> H+ + Malonyl-CoA + NADPH  (cytosol)
   Genes: g.207074.CDS.1111

Genes: g.207074.CDS.2077, g.207074.CDS.555, g.207074.CDS.2531, g.207074.CDS.3123, g.207074.CDS.2545, g.207074.CDS.1352, g.207074.CDS.2703, g.207074.CDS.2067, g.207074.CDS.1111, g.207074.CDS.809, g.207074.CDS.569